Path2Models BMID000000142177: Glutathione metabolism
Organism: Listeria monocytogenes SLCC2378
6 reactions and 7 genes.
The model assigns no subsystems; reactions are grouped by the KEGG pathway of their KEGG reaction, so a group may be only a fragment of its pathway. Arrows are two-way because the pipeline did not curate directions.

1. 6-phospho-D-gluconate:NADP+ 2-oxidoreductase (decarboxylating) (MNXR2793_i), EC 1.1.1.-, 1.1.1.44
   CO(2) + D-ribulose 5-phosphate(2-) + NADPH <-> 6-phosphonatooxy-D-gluconate + NADP(+)  (intracellular)
   Genes: LMOSLCC2378_1390

2. D-glucose-6-phosphate:NADP+ 1-oxidoreductase (MNXR2456_i), EC 1.1.1.49
   H(+) + 6-O-phosphono-D-glucono-1,5-lactone + NADPH <-> NADP(+) + beta-D-glucose 6-phosphate(2-)  (intracellular)
   Genes: LMOSLCC2378_1994

3. Isocitrate:NADP+ oxidoreductase (decarboxylating) (MNXR31729_i), EC 1.1.1.42
   CO(2) + 2-oxoglutarate + NADPH <-> NADP(+) + isocitrate(3-)  (intracellular)
   Genes: LMOSLCC2378_1584

4. glutathione:NADP+ oxidoreductase (MNXR2826_i), EC 1.6.4.2, 1.8.1.7
   H(+) + glutathione disulfide(2-) + NADPH <-> NADP(+) + 2 glutathione  (intracellular)
   Genes: LMOSLCC2378_0924 or LMOSLCC2378_1449

5. glutathione:hydrogen-peroxide oxidoreductase (MNXR2828_i), EC 1.11.1.9
   hydrogen peroxide + 2 glutathione <-> glutathione disulfide(2-) + 2 H2O  (intracellular)
   Genes: LMOSLCC2378_1001

6. L-glutamate:L-cysteine gamma-ligase (ADP-forming) (MNXR32879_i), EC 6.3.2.2
   H(+) + L-gamma-glutamyl-L-cysteinate(1-) + ADP + phosphate <-> ATP + L-cysteine zwitterion + L-glutamate  (intracellular)
   Genes: LMOSLCC2378_2788